One subsystem of Bordetella_SEED_model (YongNie-PKU/GSMM-models), a genome-scale metabolic model of an organism or community that the file does not name: 29 reactions and 31 genes.
The model file names no subsystems; reactions are grouped by the subsystem or pathway that their identifiers have in BiGG, VMH, KEGG or MetaCyc, so a group may be only a fragment of its pathway.

reaction | equation | compartment | EC | gene rule | PMID
Dodecanoyl acyl carrier protein malonyl CoA C acyltransferasedecarboxylating oxoacyl and enoyl reducing | NADH + 2 H+ + (2E)-Dodecenoyl-[acp] -> NAD + Dodecanoyl-ACP | cytosol_0 | 1.3.1.9, 2.3.1.86 | ASC66037.1 or ASC64027.1 | -
dodecanoyl acyl carrier protein malonyl acyl carrier protein C acyltransferase decarboxylating | Dodecanoyl-ACP + Malonyl-acyl-carrierprotein- -> CO2 + 3-oxotetradecanoyl-acp + ACP | cytosol_0 | 2.3.1.179, 2.3.1.180, 2.3.1.41 | (ASC63304.1 or ASC64847.1) and ASC63301.1 | -
3R 3 Hydroxytetradecanoyl acyl carrier protein NADP plus oxidoreductase | NADP + HMA <-> NADPH + 3-oxotetradecanoyl-acp | cytosol_0 | 1.1.1.100, 2.3.1.85, 2.3.1.86 | ASC65663.1 or ASC67184.1 | -
Acyl carrier protein acetyltransferase | CoA + H+ + hexadecanoyl-acp <-> Palmitoyl-CoA + ACP | cytosol_0 | - | ASC63303.1 | -
Malonyl CoA acyl carrier protein S malonyltransferase | H+ + Malonyl-CoA + ACP <-> CoA + Malonyl-acyl-carrierprotein- | cytosol_0 | 2.3.1.39, 2.3.1.85, 2.3.1.86 | ASC63303.1 | -
butyryl acyl carrier protein malonyl acyl carrier protein C acyltransferase decarboxylating | Butyryl-ACP + Malonyl-acyl-carrierprotein- -> CO2 + 3-Oxohexanoyl-[acp] + ACP | cytosol_0 | 2.3.1.179, 2.3.1.180, 2.3.1.41 | ASC63301.1 and (ASC63304.1 or ASC64847.1) | -
(3R)-3-Hydroxyhexanoyl-[acyl-carrier-protein]:NADP+ oxidoreductase | NADP + D-3-Hydroxyhexanoyl-[acp] <-> NADPH + 3-Oxohexanoyl-[acp] | cytosol_0 | 1.1.1.100, 2.3.1.85, 2.3.1.86 | ASC67184.1 or ASC65663.1 | -
fatty-acyl-ACP hydrolase | H2O + Octanoyl-ACP <-> H+ + octanoate + ACP | cytosol_0 | 3.1.2.-, 3.1.2.14 | ASC64465.1 | -
acetyl-CoA:[acyl-carrier-protein] S-acetyltransferase | Acetyl-CoA + ACP <-> CoA + Acetyl-ACP | cytosol_0 | 2.3.1.179, 2.3.1.180, 2.3.1.38 | (ASC63304.1 or ASC64847.1) and ASC63301.1 | -
Acyl acyl carrier protein malonyl acyl carrier protein C acyltransferase decarboxylating | Malonyl-acyl-carrierprotein- + Acetyl-ACP -> CO2 + Acetoacetyl-ACP + ACP | cytosol_0 | 2.3.1.179, 2.3.1.180, 2.3.1.41 | ASC63301.1 and (ASC63304.1 or ASC64847.1) | -
(3R)-3-Hydroxybutanoyl-[acyl-carrier protein]:NADP+ oxidoreductase | NADP + (R)-3-Hydroxybutanoyl-[acyl-carrier protein] <-> NADPH + Acetoacetyl-ACP | cytosol_0 | 1.1.1.100, 2.3.1.85, 2.3.1.86 | ASC65663.1 or ASC67184.1 | -
fatty-acyl-ACP hydrolase | H2O + Decanoyl-ACP <-> H+ + Decanoate + ACP | cytosol_0 | 3.1.2.-, 3.1.2.14 | ASC64465.1 | -
hexanoyl acyl carrier protein malonyl acyl carrier protein C acyltransferase decarboxylating | H+ + Hexanoyl-ACP + Malonyl-acyl-carrierprotein- -> CO2 + 3-oxooctanoyl-acp + ACP | cytosol_0 | 2.3.1.179, 2.3.1.180, 2.3.1.41 | (ASC64847.1 or ASC63304.1) and ASC63301.1 | -
(3R)-3-Hydroxyoctanoyl-[acyl-carrier-protein]:NADP+ oxidoreductase | NADP + (R)-3-Hydroxyoctanoyl-[acyl-carrier protein] <-> NADPH + H+ + 3-oxooctanoyl-acp | cytosol_0 | 1.1.1.100, 2.3.1.85, 2.3.1.86 | ASC67184.1 or ASC65663.1 | -
Decanoyl acyl carrier protein malonyl acyl carrier protein C acyltransferase decarboxylating | Decanoyl-ACP + Malonyl-acyl-carrierprotein- -> CO2 + 3-oxododecanoyl-acp + ACP | cytosol_0 | 2.3.1.179, 2.3.1.180, 2.3.1.41 | ASC63301.1 and (ASC64847.1 or ASC63304.1) | -
(3R)-3-Hydroxydodecanoyl-[acyl-carrier-protein]:NADP+ oxidoreductase | NADP + D-3-Hydroxydodecanoyl-[acp] <-> NADPH + 3-oxododecanoyl-acp | cytosol_0 | 1.1.1.100, 2.3.1.85, 2.3.1.86 | ASC67184.1 or ASC65663.1 | -
Tetradecanoyl acyl carrier protein malonyl acyl carrier protein C acyltransferase decarboxylating | Myristoyl-ACP + Malonyl-acyl-carrierprotein- -> CO2 + 3-oxohexadecanoyl-acp + ACP | cytosol_0 | 2.3.1.179, 2.3.1.180, 2.3.1.41 | ASC63301.1 and (ASC63304.1 or ASC64847.1) | -
(3R)-3-Hydroxypalmitoyl-[acyl-carrier-protein]:NADP+ oxidoreductase | NADP + R-3-hydroxypalmitoyl-acyl-carrierprotein- <-> NADPH + 3-oxohexadecanoyl-acp | cytosol_0 | 1.1.1.100, 2.3.1.85, 2.3.1.86 | ASC67184.1 or ASC65663.1 | -
Octanoyl acyl carrier protein malonyl acyl carrier protein C acyltransferase decarboxylating | Octanoyl-ACP + Malonyl-acyl-carrierprotein- -> CO2 + 3-oxodecanoyl-acp + ACP | cytosol_0 | 2.3.1.179, 2.3.1.180, 2.3.1.41 | ASC63301.1 and (ASC63304.1 or ASC64847.1) | -
(3R)-3-Hydroxydecanoyl-[acyl-carrier-protein]:NADP+ oxidoreductase | NADP + (R)-3-Hydroxydecanoyl-[acyl-carrier protein] <-> NADPH + H+ + 3-oxodecanoyl-acp | cytosol_0 | 1.1.1.100, 2.3.1.85, 2.3.1.86 | ASC65663.1 or ASC67184.1 | -
Decanoyl acyl carrier protein malonyl CoA C acyltransferasedecarboxylating oxoacyl and enoyl reducing | NADH + 2 H+ + (2E)-Decenoyl-[acp] -> NAD + Decanoyl-ACP | cytosol_0 | 1.3.1.9, 2.3.1.86 | ASC64027.1 or ASC66037.1 | -
Butyryl acyl carrier protein malonyl CoA C acyltransferasedecarboxylating oxoacyl and enoyl reducing | NADH + 2 H+ + But-2-enoyl-[acyl-carrier protein] -> NAD + Butyryl-ACP | cytosol_0 | 1.3.1.9, 2.3.1.86 | ASC64027.1 or ASC66037.1 | -
rxn07579 | NADH + H+ + (2E)-Octadecenoyl-[acp] <-> NAD + Stearoyl-[acyl-carrier protein] | cytosol_0 | 1.3.1.-, 1.3.1.9 | ASC66037.1 or ASC64027.1 | -
Octanoyl acyl carrier protein malonyl CoA C acyltransferasedecarboxylating oxoacyl and enoyl reducing | NADH + H+ + (2E)-Octenoyl-[acp] -> NAD + Octanoyl-ACP | cytosol_0 | 1.3.1.9, 2.3.1.86 | ASC66037.1 or ASC64027.1 | -
Palmitate:CoA ligase (AMP-forming) | ATP + CoA + Palmitate -> PPi + AMP + H+ + Palmitoyl-CoA | cytosol_0 | 6.2.1.3 | ASC67061.1 or ASC66611.1 or ASC63928.1 or ASC66327.1 or ASC66619.1 or ASC63801.1 or ASC65844.1 or ASC63860.1 or ASC64963.1 or ASC68288.1 or ASC63450.1 or ASC67334.1 or ASC68341.1 or ASC65834.1 or ASC66093.1 or ASC66678.1 or ASC66722.1 or ASC66321.1 or ASC65175.1 or ASC68328.1 or ASC67084.1 | -
Acetyl-CoA:carbon-dioxide ligase (ADP-forming) | ATP + Acetyl-CoA + H2CO3 <-> ADP + Phosphate + H+ + Malonyl-CoA | cytosol_0 | 6.4.1.2 | ASC66515.1 | -
Hexadecanoyl acyl carrier protein malonyl CoA C acyltransferasedecarboxylating oxoacyl and enoyl reducing | NADH + H+ + (2E)-Hexadecenoyl-[acp] -> NAD + hexadecanoyl-acp | cytosol_0 | 1.3.1.9, 2.3.1.86 | ASC66037.1 or ASC64027.1 | -
Tetradecanoyl acyl carrier protein malonyl CoA C acyltransferasedecarboxylating oxoacyl and enoyl reducing | NADH + 2 H+ + (2E)-Tetradecenoyl-[acp] -> NAD + Myristoyl-ACP | cytosol_0 | 1.3.1.9, 2.3.1.86 | ASC66037.1 or ASC64027.1 | -
Hexanoyl acyl carrier protein malonyl CoA C acyltransferasedecarboxylating oxoacyl and enoyl reducing | NADH + H+ + (2E)-Hexenoyl-[acp] -> NAD + Hexanoyl-ACP | cytosol_0 | 1.3.1.9, 2.3.1.86 | ASC64027.1 or ASC66037.1 | -

Subsystem: Fatty acid biosynthesis